Lactobacillus curvatus strain KG6 (Tjmoutinho/Lactobacillus): Pantothenate and CoA biosynthesis
Organism: Latilactobacillus curvatus
11 reactions and 7 genes.
The model file names no subsystems; reactions are grouped by the subsystem or pathway that their identifiers have in BiGG, VMH, KEGG or MetaCyc, so a group may be only a fragment of its pathway.

- CoA + apo-ACP ⇌ Adenosine 3-5-bisphosphate + ACP in the cytosol. CoA:apo-[acyl-carrier-protein] pantetheinephosphotransferase (EC 2.7.8.-, 2.7.8.7), encoded by 28038__SBML_DOT0SBML_DOT__peg_._1161.
- ATP + PAN ⇌ ADP + H+ + 4-phosphopantothenate in the cytosol. ATP:pantothenate 4'-phosphotransferase (EC 2.7.1.33), encoded by 28038__SBML_DOT0SBML_DOT__peg_._1976 or 28038__SBML_DOT0SBML_DOT__peg_._1976.
- CTP + L-Cysteine + 4-phosphopantothenate → PPi + CMP + 2 H+ + (R)-4'-Phosphopantothenoyl-L-cysteine in the cytosol. (R)-4'-Phosphopantothenate:L-cysteine ligase (EC 6.3.2.5), encoded by 28038__SBML_DOT0SBML_DOT__peg_._1458.
- ATP + N-Pantothenoylcysteine ⇌ ADP + H+ + (R)-4'-Phosphopantothenoyl-L-cysteine in the cytosol. ATP:pantothenate 4'-phosphotransferase (EC 2.7.1.33), encoded by 28038__SBML_DOT0SBML_DOT__peg_._1976.
- H+ + (R)-4'-Phosphopantothenoyl-L-cysteine → CO2 + Phosphopantetheine in the cytosol. N-[(R)-4'-Phosphopantothenoyl]-L-cysteine carboxy-lyase (EC 4.1.1.36), encoded by 28038__SBML_DOT0SBML_DOT__peg_._1458 and 28038__SBML_DOT0SBML_DOT__peg_._1458.
- ATP + Phosphopantetheine ⇌ PPi + Dephospho-CoA in the cytosol. ATP:pantetheine-4'-phosphate adenylyltransferase (EC 2.7.7.3), encoded by 28038__SBML_DOT0SBML_DOT__peg_._849.
- ATP + Dephospho-CoA → ADP + CoA + H+ in the cytosol. ATP:dephospho-CoA 3'-phosphotransferase (EC 2.7.1.24), encoded by 28038__SBML_DOT0SBML_DOT__peg_._665.
- ATP + Pantetheine ⇌ ADP + H+ + Phosphopantetheine in the cytosol. ATP:pantothenate 4'-phosphotransferase (EC 2.7.1.33, 2.7.1.34), encoded by 28038__SBML_DOT0SBML_DOT__peg_._1976.
- ATP + L-Cysteine + 4-phosphopantothenate → PPi + AMP + 2 H+ + (R)-4'-Phosphopantothenoyl-L-cysteine in the cytosol. (R)-4'-Phosphopantothenate:L-cysteine ligase (EC 6.3.2.5, 6.3.2.51), encoded by 28038__SBML_DOT0SBML_DOT__peg_._1458.
- NADP + Pantoate ⇌ NADPH + H+ + 2-Dehydropantoate in the cytosol. (R)-Pantoate:NADP+ 2-oxidoreductase (EC 1.1.1.169), encoded by 28038__SBML_DOT0SBML_DOT__peg_._51 or 28038__SBML_DOT0SBML_DOT__peg_._51.
- H2O + 3-Methyl-2-oxobutanoate + 5-10-Methylenetetrahydrofolate ⇌ Tetrahydrofolate + 2-Dehydropantoate in the cytosol. 5,10-Methylenetetrahydrofolate:3-methyl-2-oxobutanoate hydroxymethyltransferase (EC 2.1.2.11), encoded by 28038__SBML_DOT0SBML_DOT__peg_._1480.